A KEGG organism pathway
Organism: Flavobacterium sp. SLB02 (Prokaryotes > Bacteria > Bacteroidota > Flavobacterium)
Derived from the reference map by orthology, which does not show that the pathway is active here.
Only part of this genome's gene assignments is listed here.

## Reaction sequence 1 (genes listed for only part of it)
Step 1: L-Ornithine <=> L-Glutamate 5-semialdehyde. L-Ornithine + 2-Oxoglutarate <=> L-Glutamate 5-semialdehyde + L-Glutamate (R00667, EC 2.6.1.13). Catalysed by ornithine--oxo-acid transaminase: rocD (GIY83_02520).
Step 2: L-Glutamate 5-semialdehyde <=> (S)-1-Pyrroline-5-carboxylate. L-Glutamate 5-semialdehyde <=> (S)-1-Pyrroline-5-carboxylate + H2O (R03314). Non-enzymatic.
Step 3: (S)-1-Pyrroline-5-carboxylate <=> L-Proline. L-Proline + NAD+ <=> (S)-1-Pyrroline-5-carboxylate + NADH + H+ (R01248, EC 1.5.1.2). Catalysed by pyrroline-5-carboxylate reductase: proC (GIY83_20630). Alternatively: L-Proline + NADP+ <=> (S)-1-Pyrroline-5-carboxylate + NADPH + H+ (R01251, EC 1.5.1.2). Catalysed by pyrroline-5-carboxylate reductase: proC.
Step 4: L-Proline => (S)-1-Pyrroline-5-carboxylate. Reaction R01253.

## Further reactions
  L-Arginine => Agmatine. L-Arginine <=> Agmatine + CO2 (R00566, EC 4.1.1.19). Catalysed by arginine decarboxylase: GIY83_07875.
  L-Glutamate => L-Glutamyl 5-phosphate. ATP + L-Glutamate <=> ADP + L-Glutamyl 5-phosphate (R00239, EC 2.7.2.11). Catalysed by glutamate 5-kinase: proB (GIY83_11210).
  L-Glutamate 5-semialdehyde => L-Glutamate. L-Glutamate 5-semialdehyde + NADP+ + H2O <=> L-Glutamate + NADPH + H+ (R13148, EC 1.2.1.88). Catalysed by 1-pyrroline-5-carboxylate dehydrogenase: pruA (GIY83_16080).
  L-Arginine => L-Ornithine. L-Arginine + H2O <=> L-Ornithine + Urea (R00551, EC 3.5.3.1). Catalysed by arginase: GIY83_02435.
  Putrescine => N-Acetylputrescine. Acetyl-CoA + Putrescine <=> CoA + N-Acetylputrescine (R01154, EC 2.3.1.57). Catalysed by diamine N-acetyltransferase: GIY83_24760.
  L-Glutamate 5-semialdehyde => L-Glutamate. L-Glutamate 5-semialdehyde + NAD+ + H2O <=> L-Glutamate + NADH + H+ (R00245, EC 1.2.1.88). Catalysed by 1-pyrroline-5-carboxylate dehydrogenase: pruA.
  (S)-1-Pyrroline-5-carboxylate => L-Glutamate. (S)-1-Pyrroline-5-carboxylate + NAD+ + 2 H2O <=> L-Glutamate + NADH + H+ (R00707, EC 1.2.1.88). Catalysed by 1-pyrroline-5-carboxylate dehydrogenase: pruA.
  L-1-Pyrroline-3-hydroxy-5-carboxylate => Hydroxyproline. Hydroxyproline + NAD+ <=> L-1-Pyrroline-3-hydroxy-5-carboxylate + NADH + H+ (R03291, EC 1.5.1.2). Catalysed by pyrroline-5-carboxylate reductase: proC.
  L-1-Pyrroline-3-hydroxy-5-carboxylate => Hydroxyproline. Hydroxyproline + NADP+ <=> L-1-Pyrroline-3-hydroxy-5-carboxylate + NADPH + H+ (R03293, EC 1.5.1.2). Catalysed by pyrroline-5-carboxylate reductase: proC.
  L-4-Hydroxyglutamate semialdehyde => L-erythro-4-Hydroxyglutamate. L-erythro-4-Hydroxyglutamate + NADH + H+ <=> L-4-Hydroxyglutamate semialdehyde + NAD+ + H2O (R05051, EC 1.2.1.88). Catalysed by 1-pyrroline-5-carboxylate dehydrogenase: pruA.
  L-1-Pyrroline-3-hydroxy-5-carboxylate => L-erythro-4-Hydroxyglutamate. L-1-Pyrroline-3-hydroxy-5-carboxylate + NAD+ + 2 H2O <=> L-erythro-4-Hydroxyglutamate + NADH + H+ (R04444, EC 1.2.1.88). Catalysed by 1-pyrroline-5-carboxylate dehydrogenase: pruA.
  L-1-Pyrroline-3-hydroxy-5-carboxylate => L-erythro-4-Hydroxyglutamate. L-1-Pyrroline-3-hydroxy-5-carboxylate + NADP+ + 2 H2O <=> L-erythro-4-Hydroxyglutamate + NADPH + H+ (R04445, EC 1.2.1.88). Catalysed by 1-pyrroline-5-carboxylate dehydrogenase: pruA.

The pathway described above: Arginine and proline metabolism - Flavobacterium sp. SLB02
KEGG pathway flz00330
Class: Metabolism > Amino acid metabolism

## Modules complete in this genome
  Proline biosynthesis, glutamate => proline (M00015)
  Proline metabolism (M00972)
